One subsystem of Path2Models BMID000000142341, a genome-scale metabolic model of Escherichia coli OR:K5:H- (strain ABU 83972): 7 reactions and 4 genes.
The model assigns no subsystems; reactions are grouped by the KEGG pathway of their KEGG reaction, so a group may be only a fragment of its pathway. Arrows are two-way because the pipeline did not curate directions.

- H(+) + H2O + 2-phenylacetamide ⇌ H(+) + NH4(+) + phenylacetate in the intracellular. 2-phenylacetamide amidohydrolase (EC 3.5.1.4), encoded by ECABU_c22690.
- H2O + acrylamide ⇌ acrylate + NH4(+) in the intracellular. R05551 (EC 3.5.1.4, 3.5.1.49), encoded by ECABU_c22690 or MetaCyc_GI9N_4615_MONOMER or MetaCyc_GI9N_2212_MONOMER.
- H(+) + 2 H2O + acrylonitrile ⇌ H(+) + acrylate + NH4(+) in the intracellular. Acrylonitrile aminohydrolase (EC 3.5.5.1, 3.5.5.5, 3.5.5.7), no gene assigned.
- 4-maleylacetoacetate ⇌ 4-fumarylacetoacetate(2-) in the intracellular. 4-Maleylacetoacetate cis-trans-isomerase (EC 5.2.1.2), no gene assigned.
- H2O + 4-fumarylacetoacetate(2-) ⇌ H(+) + acetoacetate + fumarate(2-) in the intracellular. 4-fumarylacetoacetate fumarylhydrolase (EC 3.7.1.2), encoded by MetaCyc_GI9N_1415_MONOMER.
- H(+) + 4-maleylacetoacetate ⇌ homogentisate + dioxygen in the intracellular. Homogentisate:oxygen 1,2-oxidoreductase (decyclizing) (EC 1.13.11.5), no gene assigned.
- H2O + acrylonitrile ⇌ acrylamide in the intracellular. acrylamide hydro-lyase (EC 4.2.1.66, 4.2.1.84), no gene assigned.

Subsystem: Styrene degradation